beta-Alanine metabolism in Sinorhizobium medicae (strain WSM419)
Subsystem of Path2Models BMID000000141224, a genome-scale metabolic model of Sinorhizobium medicae (strain WSM419). It holds 13 reactions and 30 genes.
The model assigns no subsystems; reactions are grouped by the KEGG pathway of their KEGG reaction, so a group may be only a fragment of its pathway. Arrows are two-way because the pipeline did not curate directions.

reaction | equation | compartment | EC | gene rule | PMID
MNXR4458_i: 3-Hydroxypropionyl-CoA hydro-lyase | H2O + acryloyl-CoA(4-) ⇌ 3-hydroxypropanoyl-CoA(4-) | intracellular | 4.2.1.116, 4.2.1.17 | Smed_0144 or Smed_3574 or Smed_4242 | -
MNXR3439_i: malonyl-CoA carboxy-lyase (acetyl-CoA-forming) | H(+) + malonyl-CoA(5-) ⇌ CO(2) + acetyl-CoA(4-) | intracellular | 4.1.1.9 | Smed_5137 | -
MNXR3607_i: 3-Oxopropanoate:NAD+ oxidoreductase (decarboxylating, CoA-acetylating) | CoA + 3-oxopropanoate + NAD(+) ⇌ NADH(2-) + CO(2) + acetyl-CoA(4-) | intracellular | 1.2.1.-, 1.2.1.18, 1.2.1.27 | Smed_0324 or MetaCyc_GJAL_330_MONOMER | -
MNXR5704_i: 3-Oxopropanoate:NADP+ oxidoreductase (decarboxylating, CoA-acetylating) | CO(2) + acetyl-CoA(4-) + NADPH ⇌ CoA + 3-oxopropanoate + NADP(+) | intracellular | 1.2.1.-, 1.2.1.18 | Smed_0324 | -
MNXR738_i: L-Alanine:3-oxopropanoate aminotransferase | 3-oxopropanoate + L-alanine zwitterion ⇌ beta-alanine zwitterion + pyruvate | intracellular | 2.6.1.18 | Smed_2317 or Smed_3162 or Smed_4677 or Smed_5339 or MetaCyc_GJAL_3214_MONOMER | -
MNXR32735_i: beta-alanine:2-oxoglutarate aminotransferase | 3-oxopropanoate + L-glutamate ⇌ beta-alanine zwitterion + 2-oxoglutarate | intracellular | 2.6.1.19, 2.6.1.55 | Smed_4677 or Smed_5339 or Smed_2317 or Smed_3162 or MetaCyc_GJAL_4739_MONOMER | -
MNXR4088_i: (R)-Pantoate:beta-alanine ligase (AMP-forming) | H(+) + diphosphate(3-) + AMP + (R)-pantothenate ⇌ beta-alanine zwitterion + ATP + (R)-pantoate | intracellular | 6.3.2.1 | Smed_2060 or MetaCyc_GJAL_2092_MONOMER | -
MNXR938_i: 3-aminopropanal:NAD+ oxidoreductase | H2O + 3-ammoniopropanal + NAD(+) ⇌ 2 H(+) + NADH(2-) + beta-alanine zwitterion | intracellular | 1.2.1.-, 1.2.1.19, 1.2.1.3, 1.2.1.5, 1.2.1.8 | Smed_2260 or Smed_2414 or Smed_3159 or Smed_4477 or Smed_4632 or Smed_5602 or Smed_5721 or Smed_6251 | -
MNXR5290_i: N-Carbamoyl-beta-alanine amidohydrolase | 2 H(+) + H2O + N-carbamoyl-beta-alaninate ⇌ CO(2) + beta-alanine zwitterion + NH4(+) | intracellular | 3.5.1.6 | - | -
MNXR337_i: 4-aminobutanal:NAD+ 1-oxidoreductase | H2O + 4-ammoniobutanal + NAD(+) ⇌ 2 H(+) + NADH(2-) + 4-aminobutanoate | intracellular | 1.2.1.-, 1.2.1.19, 1.2.1.3 | Smed_2191 or Smed_2260 or Smed_2414 or Smed_3159 or Smed_4477 or Smed_4632 or Smed_5602 or Smed_5721 or Smed_6251 or MetaCyc_GJAL_2224_MONOMER | -
MNXR5810_i: 5,6-Dihydrouracil:NAD+ oxidoreductase | H(+) + NADH(2-) + uracil ⇌ 5,6-dihydrouracil + NAD(+) | intracellular | 1.3.1.1 | MetaCyc_GJAL_2395_MONOMER | -
MNXR1580_i: 5,6-Dihydrouracil amidohydrolase | H2O + 5,6-dihydrouracil ⇌ H(+) + N-carbamoyl-beta-alaninate | intracellular | 3.5.2.2 | Smed_2367 or Smed_2983 or MetaCyc_GJAL_3321_MONOMER or MetaCyc_GJAL_2401_MONOMER or MetaCyc_GJAL_3033_MONOMER | -
MNXR1810_i: 5,6-Dihydrouracil:NADP+ oxidoreductase | H(+) + uracil + NADPH ⇌ NADP(+) + 5,6-dihydrouracil | intracellular | 1.3.1.1, 1.3.1.2 | MetaCyc_GJAL_2395_MONOMER | -

Genes: Smed_2367, Smed_2983, MetaCyc_GJAL_3321_MONOMER, MetaCyc_GJAL_2401_MONOMER, MetaCyc_GJAL_3033_MONOMER, Smed_2191, Smed_2260, Smed_2414, Smed_3159, Smed_4477, Smed_4632, Smed_5602, Smed_5721, Smed_6251, MetaCyc_GJAL_2224_MONOMER, Smed_0144, Smed_3574, Smed_4242, Smed_5137, Smed_0324, MetaCyc_GJAL_330_MONOMER, Smed_2317, Smed_3162, Smed_4677, Smed_5339, MetaCyc_GJAL_3214_MONOMER, MetaCyc_GJAL_4739_MONOMER, Smed_2060, MetaCyc_GJAL_2092_MONOMER, MetaCyc_GJAL_2395_MONOMER